Pathway: Porphyrin metabolism - Bacillus megaterium WSH-002
KEGG pathway bmh00860
Organism: Bacillus megaterium WSH-002 (Prokaryotes > Bacteria > Bacilli > Priestia)
Projected from a reference pathway through KEGG orthologs, so not all of it need apply to this organism.
Class: Metabolism > Metabolism of cofactors and vitamins

Porphyrins are a group of chemical compounds with the backbone ring structure consisting of four linked pyrrole units. Metal complexes of porphyrins, as well as those of corrinoids with the one-carbon shorter ring structure, play important biological roles. They include iron-containing heme, magnesium-containing chlorophyll, nickel-containing coenzyme F430 and cobalt-containing cobamide (such as vitamin B12 coenzyme) as shown in this map.

Cobalamin biosynthesis, cobyrinate a,c-diamide => cobalamin (module M00122, complete in this genome):
1) Cob(II)yrinate a,c diamide => Adenosyl cobyrinate a,c diamide. 2 ATP + 2 Cob(II)yrinate a,c diamide + [Reduced NADPH---hemoprotein reductase] <=> 2 Triphosphate + 2 Adenosyl cobyrinate a,c diamide + [Oxidized NADPH---hemoprotein reductase] (R12184, EC 2.5.1.17). Catalysed by cob(I)alamin adenosyltransferase: BMWSH_3279; cob(I)alamin adenosyltransferase: btuR (BMWSH_2602).
2) Adenosyl cobyrinate a,c diamide => Adenosyl cobyrinate hexaamide. Adenosyl cobyrinate a,c diamide + 4 L-Glutamine + 4 ATP + 4 H2O <=> Adenosyl cobyrinate hexaamide + 4 L-Glutamate + 4 Orthophosphate + 4 ADP (R05225, EC 6.3.5.10). Catalysed by adenosylcobyric acid synthase: cbiP (BMWSH_2242).
3) Adenosyl cobyrinate hexaamide => Adenosyl cobinamide. ATP + Adenosyl cobyrinate hexaamide + (R)-1-Aminopropan-2-ol <=> ADP + Orthophosphate + Adenosyl cobinamide (R07302, EC 6.3.1.10). Catalysed by adenosylcobinamide-phosphate synthase: cobD (BMWSH_3285).
4) Adenosyl cobinamide => Adenosyl cobinamide phosphate. Adenosyl cobinamide + ATP <=> Adenosyl cobinamide phosphate + ADP (R05221, EC 2.7.1.156). Catalysed by adenosylcobinamide kinase / adenosylcobinamide-phosphate guanylyltransferase: cobU (BMWSH_3283), BMWSH_3280. Alternatively: Adenosyl cobinamide + GTP <=> Adenosyl cobinamide phosphate + GDP (R06558, EC 2.7.1.156). Catalysed by adenosylcobinamide kinase / adenosylcobinamide-phosphate guanylyltransferase: cobU, BMWSH_3280.
* Alternative to steps 3-4: Adenosyl cobyrinate hexaamide => Adenosyl cobinamide phosphate. Adenosyl cobyrinate hexaamide + D-1-Aminopropan-2-ol O-phosphate + ATP <=> Adenosyl cobinamide phosphate + ADP + Orthophosphate (R06529, EC 6.3.1.10). Catalysed by adenosylcobinamide-phosphate synthase: cobD.
5) Adenosyl cobinamide phosphate => Adenosine-GDP-cobinamide. Adenosyl cobinamide phosphate + GTP <=> Adenosine-GDP-cobinamide + Diphosphate (R05222, EC 2.7.7.62). Catalysed by adenosylcobinamide kinase / adenosylcobinamide-phosphate guanylyltransferase: cobU, BMWSH_3280.
6) New starting compound: Dimethylbenzimidazole => N1-(5-Phospho-alpha-D-ribosyl)-5,6-dimethylbenzimidazole. Nicotinate D-ribonucleotide + Dimethylbenzimidazole <=> Nicotinate + N1-(5-Phospho-alpha-D-ribosyl)-5,6-dimethylbenzimidazole + H+ (R04148, EC 2.4.2.21). Catalysed by nicotinate-nucleotide--dimethylbenzimidazole phosphoribosyltransferase: cobT (BMWSH_2131).
7) N1-(5-Phospho-alpha-D-ribosyl)-5,6-dimethylbenzimidazole => alpha-Ribazole. N1-(5-Phospho-alpha-D-ribosyl)-5,6-dimethylbenzimidazole + H2O <=> alpha-Ribazole + Orthophosphate (R04594, EC 3.1.3.73). Catalysed by alpha-ribazole phosphatase: BMWSH_3281.
8) Adenosine-GDP-cobinamide + alpha-Ribazole => Cobamide coenzyme. Cobamide coenzyme + GMP <=> Adenosine-GDP-cobinamide + alpha-Ribazole (R05223, EC 2.7.8.26). Catalysed by adenosylcobinamide-GDP ribazoletransferase: cobS (BMWSH_3282).

Heme biosynthesis, bacteria, glutamyl-tRNA => coproporphyrin III => heme (module M00926, complete in this genome):
1) L-Glutamyl-tRNA(Glu) => (S)-4-Amino-5-oxopentanoate. L-Glutamyl-tRNA(Glu) + NADPH + H+ <=> (S)-4-Amino-5-oxopentanoate + tRNA(Glu) + NADP+ (R04109, EC 1.2.1.70). Catalysed by glutamyl-tRNA reductase: hemA (BMWSH_0565).
2) (S)-4-Amino-5-oxopentanoate => 5-Aminolevulinate. 5-Aminolevulinate <=> (S)-4-Amino-5-oxopentanoate (R02272, EC 5.4.3.8). Catalysed by glutamate-1-semialdehyde 2,1-aminomutase: hemL (BMWSH_0570), gsaB (BMWSH_4816).
3) 5-Aminolevulinate => Porphobilinogen. 2 5-Aminolevulinate <=> Porphobilinogen + 2 H2O (R00036, EC 4.2.1.24). Catalysed by porphobilinogen synthase: hemB (BMWSH_0569).
4) Porphobilinogen => Hydroxymethylbilane. 4 Porphobilinogen + H2O <=> Hydroxymethylbilane + 4 Ammonia (R00084, EC 2.5.1.61). Catalysed by hydroxymethylbilane synthase: hemC (BMWSH_0567).
5) Hydroxymethylbilane => Uroporphyrinogen III. Hydroxymethylbilane <=> Uroporphyrinogen III + H2O (R03165, EC 4.2.1.75). Catalysed by uroporphyrinogen-III synthase: BMWSH_0568, hemD (BMWSH_2728).
6) Uroporphyrinogen III => Coproporphyrinogen III. Uroporphyrinogen III <=> Coproporphyrinogen III + 4 CO2 (R03197, EC 4.1.1.37). Catalysed by uroporphyrinogen decarboxylase: hemE (BMWSH_4638).
7) Coproporphyrinogen III => Coproporphyrin III. Coproporphyrinogen III + 3 Oxygen <=> Coproporphyrin III + 3 Hydrogen peroxide (R04178, EC 1.3.3.15). Catalysed by protoporphyrinogen/coproporphyrinogen III oxidase: hemY2 (BMWSH_1251), hemY (BMWSH_4636).
8) Coproporphyrin III => Fe-coproporphyrin III. Fe-coproporphyrin III + 2 H+ <=> Coproporphyrin III + Fe2+ (R11329, EC 4.99.1.9). Catalysed by protoporphyrin/coproporphyrin ferrochelatase: hemH (BMWSH_4637).
9) Fe-coproporphyrin III => Heme. Fe-coproporphyrin III + 2 Hydrogen peroxide <=> Heme + 2 CO2 + 4 H2O (R11522, EC 1.3.98.5). Catalysed by hydrogen peroxide-dependent heme synthase: BMWSH_0076.

Heme biosynthesis, plants and bacteria, glutamate => heme (module M00121, partly present):
1) L-Glutamate => L-Glutamyl-tRNA(Glu). Reaction R05578. No gene is listed for this step.
2) L-Glutamyl-tRNA(Glu) => (S)-4-Amino-5-oxopentanoate. Reaction R04109 (hemA), as in step 1 of module M00926.
3) (S)-4-Amino-5-oxopentanoate => 5-Aminolevulinate. Reaction R02272 (hemL, gsaB), as in step 2 of module M00926.
4) 5-Aminolevulinate => Porphobilinogen. Reaction R00036 (hemB), as in step 3 of module M00926.
5) Porphobilinogen => Hydroxymethylbilane. Reaction R00084 (hemC), as in step 4 of module M00926.
6) Hydroxymethylbilane => Uroporphyrinogen III. Reaction R03165 (BMWSH_0568, hemD), as in step 5 of module M00926.
7) Uroporphyrinogen III => Coproporphyrinogen III. Reaction R03197 (hemE), as in step 6 of module M00926.
8) Coproporphyrinogen III => Protoporphyrinogen IX. Coproporphyrinogen III + 2 S-Adenosyl-L-methionine <=> Protoporphyrinogen IX + 2 CO2 + 2 L-Methionine + 2 5'-Deoxyadenosine (R06895, EC 1.3.98.3). Catalysed by oxygen-independent coproporphyrinogen III oxidase: hemN (BMWSH_4666), BMWSH_0672.
9) Protoporphyrinogen IX => Protoporphyrin. Protoporphyrinogen IX + 3 Oxygen <=> Protoporphyrin + 3 Hydrogen peroxide (R03222, EC 1.3.3.4). Catalysed by protoporphyrinogen/coproporphyrinogen III oxidase: hemY2, hemY.
10) Protoporphyrin => Heme. Protoporphyrin + Fe2+ <=> Heme + 2 H+ (R00310, EC 4.98.1.1). Catalysed by protoporphyrin/coproporphyrin ferrochelatase: hemH.

Further reactions:
* Uroporphyrinogen III => Precorrin 2. 2 S-Adenosyl-L-methionine + Uroporphyrinogen III <=> 2 S-Adenosyl-L-homocysteine + Precorrin 2 (R03194, EC 2.1.1.107). Catalysed by uroporphyrin-III C-methyltransferase: BMWSH_0345, cysG (BMWSH_4087), BMWSH_2600.
* Cob(I)yrinate a,c diamide => Adenosyl cobyrinate a,c diamide. Cob(I)yrinate a,c diamide + ATP <=> Adenosyl cobyrinate a,c diamide + Triphosphate (R05220, EC 2.5.1.17). Catalysed by cob(I)alamin adenosyltransferase: BMWSH_3279; cob(I)alamin adenosyltransferase: btuR.
* Uroporphyrinogen I => Coproporphyrinogen I. Uroporphyrinogen I <=> Coproporphyrinogen I + 4 CO2 (R04972, EC 4.1.1.37). Catalysed by uroporphyrinogen decarboxylase: hemE.
* Fe2+ => Fe3+. Oxygen + 4 Fe2+ + 4 H+ <=> 4 Fe3+ + 2 H2O (R00078, EC 1.16.3.1). Catalysed by bacterioferritin: BMWSH_3672.
* Heme => Heme O. Heme + H2O + trans,trans-Farnesyl diphosphate <=> Heme O + Diphosphate (R07411, EC 2.5.1.141). Catalysed by heme o synthase: ctaB (BMWSH_3175), BMWSH_3859.
* Heme O => Heme A. Heme O + H2O + 2 Acceptor <=> Heme A + 2 Reduced acceptor (R07412, EC 1.17.99.9). Catalysed by heme a synthase: ctaA (BMWSH_3860), BMWSH_3383.
* Adenosyl cobinamide => Adenosyl cobyrinate hexaamide. Adenosyl cobyrinate hexaamide + (R)-1-Aminopropan-2-ol <=> Adenosyl cobinamide + H2O (R05226, EC 3.5.1.90). Catalysed by adenosylcobinamide hydrolase: BMWSH_3286.
* Cob(I)alamin => Cobamide coenzyme. ATP + Cob(I)alamin <=> Triphosphate + Cobamide coenzyme (R01492, EC 2.5.1.17). Catalysed by cob(I)alamin adenosyltransferase: BMWSH_3279; cob(I)alamin adenosyltransferase: btuR.
* L-Threonine O-3-phosphate => D-1-Aminopropan-2-ol O-phosphate. L-Threonine O-3-phosphate <=> D-1-Aminopropan-2-ol O-phosphate + CO2 (R06530, EC 4.1.1.81). Catalysed by threonine-phosphate decarboxylase: cobC (BMWSH_3284).
* Cobinamide => Adenosyl cobinamide. ATP + Cobinamide <=> Triphosphate + Adenosyl cobinamide (R07268, EC 2.5.1.17). Catalysed by cob(I)alamin adenosyltransferase: BMWSH_3279; cob(I)alamin adenosyltransferase: btuR.

Modules complete in this genome:
* Cobalamin biosynthesis, cobyrinate a,c-diamide => cobalamin (M00122)
* Heme biosynthesis, bacteria, glutamyl-tRNA => coproporphyrin III => heme (M00926)
